# Microbial metabolism in diverse environments - Pedobacter ginsengisoli (part 1 of 2)
KEGG pathway pgs01120
Organism: Pedobacter ginsengisoli (Prokaryotes > Bacteria > Bacteroidota > Pedobacter)
The steps and any description are KEGG's general ones. This genome's genes are matched to them by orthology.
Only part of this genome's gene assignments is listed here.
Class: Pathway map

Pentose phosphate pathway (Pentose phosphate cycle) (module M00004, complete in this genome)
(1) beta-D-Glucose 6-phosphate <=> D-Glucono-1,5-lactone 6-phosphate. beta-D-Glucose 6-phosphate + NADP+ <=> D-Glucono-1,5-lactone 6-phosphate + NADPH + H+ (R02736, EC 1.1.1.363, 1.1.1.49). Catalysed by glucose-6-phosphate 1-dehydrogenase: zwf (CPT03_10085). Alternatively: beta-D-Glucose 6-phosphate + NAD+ <=> D-Glucono-1,5-lactone 6-phosphate + NADH + H+ (R10907, EC 1.1.1.363). Catalysed by glucose-6-phosphate 1-dehydrogenase: zwf.
(2) D-Glucono-1,5-lactone 6-phosphate <=> 6-Phospho-D-gluconate. D-Glucono-1,5-lactone 6-phosphate + H2O <=> 6-Phospho-D-gluconate (R02035, EC 3.1.1.31). Catalysed by 6-phosphogluconolactonase: pgl (CPT03_10090); 6-phosphogluconolactonase: CPT03_20970.
(3) 6-Phospho-D-gluconate <=> D-Ribulose 5-phosphate. 6-Phospho-D-gluconate + NADP+ <=> D-Ribulose 5-phosphate + CO2 + NADPH + H+ (R01528, EC 1.1.1.44). Catalysed by 6-phosphogluconate dehydrogenase: CPT03_10080. Alternatively: 6-Phospho-D-gluconate + NAD+ <=> D-Ribulose 5-phosphate + CO2 + NADH + H+ (R10221, EC 1.1.1.343). Catalysed by 6-phosphogluconate dehydrogenase: CPT03_10080.
(4) D-Ribulose 5-phosphate <=> D-Xylulose 5-phosphate (R01529, EC 5.1.3.1). Catalysed by ribulose-phosphate 3-epimerase: CPT03_09625.
(5) From the product of step 3: D-Ribulose 5-phosphate <=> D-Ribose 5-phosphate. D-Ribose 5-phosphate <=> D-Ribulose 5-phosphate (R01056, EC 5.3.1.6). Catalysed by ribose 5-phosphate isomerase A: rpiA (CPT03_01175); ribose 5-phosphate isomerase B: rpiB (CPT03_05615), rpiB (CPT03_16205).
(6) D-Ribose 5-phosphate + D-Xylulose 5-phosphate <=> Sedoheptulose 7-phosphate + D-Glyceraldehyde 3-phosphate. Sedoheptulose 7-phosphate + D-Glyceraldehyde 3-phosphate <=> D-Ribose 5-phosphate + D-Xylulose 5-phosphate (R01641, EC 2.2.1.1). Catalysed by transketolase: CPT03_22325, CPT03_22330.
(7) Sedoheptulose 7-phosphate + D-Glyceraldehyde 3-phosphate <=> D-Erythrose 4-phosphate + D-Fructose 6-phosphate (R08575, EC 2.2.1.2). Catalysed by transaldolase: fsa (CPT03_07630).
(8) D-Erythrose 4-phosphate + D-Xylulose 5-phosphate <=> D-Fructose 6-phosphate + D-Glyceraldehyde 3-phosphate. D-Fructose 6-phosphate + D-Glyceraldehyde 3-phosphate <=> D-Erythrose 4-phosphate + D-Xylulose 5-phosphate (R01067, EC 2.2.1.1). Catalysed by transketolase: CPT03_22325, CPT03_22330.
(9) D-Fructose 6-phosphate <=> alpha-D-Glucose 6-phosphate. alpha-D-Glucose 6-phosphate <=> D-Fructose 6-phosphate (R13199, EC 5.3.1.9). Catalysed by glucose-6-phosphate isomerase: CPT03_20140.
(10) alpha-D-Glucose 6-phosphate <=> beta-D-Glucose 6-phosphate (R02739, EC 5.3.1.9). Catalysed by glucose-6-phosphate isomerase: CPT03_20140.

Galacturonate degradation, bacteria, galacturonate => pyruvate + glyceraldehyde-3P (module M00631, complete in this genome)
(1) D-Galacturonate <=> D-Tagaturonate (R01983, EC 5.3.1.12). Catalysed by glucuronate isomerase: CPT03_10515.
(2) D-Tagaturonate <=> D-Altronate. D-Altronate + NAD+ <=> D-Tagaturonate + NADH + H+ (R02555, EC 1.1.1.58). Catalysed by tagaturonate reductase: CPT03_08270.
(3) D-Altronate <=> 2-Dehydro-3-deoxy-D-gluconate. D-Altronate <=> 2-Dehydro-3-deoxy-D-gluconate + H2O (R01540, EC 4.2.1.7). Catalysed by altronate hydrolase: CPT03_06690, CPT03_17100.
(4) 2-Dehydro-3-deoxy-D-gluconate <=> 2-Dehydro-3-deoxy-6-phospho-D-gluconate. ATP + 2-Dehydro-3-deoxy-D-gluconate <=> ADP + 2-Dehydro-3-deoxy-6-phospho-D-gluconate (R01541, EC 2.7.1.45). Catalysed by 2-dehydro-3-deoxygluconokinase: CPT03_08205.
(5) 2-Dehydro-3-deoxy-6-phospho-D-gluconate <=> Pyruvate + D-Glyceraldehyde 3-phosphate. 2-Dehydro-3-deoxy-6-phospho-D-gluconate <=> D-Glyceraldehyde 3-phosphate + Pyruvate (R05605, EC 4.1.2.14). Catalysed by 2-dehydro-3-deoxyphosphogluconate aldolase / (4S)-4-hydroxy-2-oxoglutarate aldolase: CPT03_01670, CPT03_08210.

Assimilatory sulfate reduction, sulfate => H2S (module M00176, complete in this genome)
(1) Sulfate <=> Adenylyl sulfate. ATP + Sulfate <=> Diphosphate + Adenylyl sulfate (R00529, EC 2.7.7.4). Catalysed by sulfate adenylyltransferase subunit 1: CPT03_11760; sulfate adenylyltransferase subunit 2: CPT03_11765.
(2) Adenylyl sulfate <=> 3'-Phosphoadenylyl sulfate. ATP + Adenylyl sulfate <=> ADP + 3'-Phosphoadenylyl sulfate (R00509, EC 2.7.1.25). Catalysed by adenylylsulfate kinase: cysC (CPT03_06605).
(3) 3'-Phosphoadenylyl sulfate <=> Sulfite. Thioredoxin + 3'-Phosphoadenylyl sulfate <=> Thioredoxin disulfide + Sulfite + Adenosine 3',5'-bisphosphate (R02021, EC 1.8.4.8). Catalysed by phosphoadenosine phosphosulfate reductase: CPT03_11770.
(4) Sulfite <=> Hydrogen sulfide. Hydrogen sulfide + 6 Oxidized ferredoxin + 3 H2O <=> Sulfite + 6 Reduced ferredoxin + 6 H+ (R00859, EC 1.8.7.1). Catalysed by sulfite reductase (ferredoxin): CPT03_11785.

CAM (Crassulacean acid metabolism), dark (module M00168, complete in this genome)
(1) Phosphoenolpyruvate + CO2 <=> Oxaloacetate. Orthophosphate + Oxaloacetate <=> H2O + Phosphoenolpyruvate + CO2 (R00345, EC 4.1.1.31). Catalysed by phosphoenolpyruvate carboxylase: CPT03_18455.
(2) Oxaloacetate <=> (S)-Malate. (S)-Malate + NAD+ <=> Oxaloacetate + NADH + H+ (R00342, EC 1.1.1.37). Catalysed by malate dehydrogenase: mdh (CPT03_22280).

Reductive pentose phosphate cycle (Calvin cycle) (module M00165, partly present)
(1) CO2 + D-Ribulose 1,5-bisphosphate <=> 3-Phospho-D-glycerate. Reaction R00024.
(2) 3-Phospho-D-glycerate <=> 3-Phospho-D-glyceroyl phosphate. ATP + 3-Phospho-D-glycerate <=> ADP + 3-Phospho-D-glyceroyl phosphate (R01512, EC 2.7.2.3). Catalysed by phosphoglycerate kinase: pgk (CPT03_13085).
(3) 3-Phospho-D-glyceroyl phosphate <=> D-Glyceraldehyde 3-phosphate. D-Glyceraldehyde 3-phosphate + Orthophosphate + NAD+ <=> 3-Phospho-D-glyceroyl phosphate + NADH + H+ (R01061, EC 1.2.1.12). Catalysed by glyceraldehyde 3-phosphate dehydrogenase (phosphorylating): gap (CPT03_12805), gap (CPT03_13090).
(4) D-Glyceraldehyde 3-phosphate <=> Glycerone phosphate (R01015, EC 5.3.1.1). Catalysed by triosephosphate isomerase (TIM): CPT03_02830.
(5) D-Glyceraldehyde 3-phosphate + Glycerone phosphate <=> D-Fructose 1,6-bisphosphate. D-Fructose 1,6-bisphosphate <=> Glycerone phosphate + D-Glyceraldehyde 3-phosphate (R01068, EC 4.1.2.13). Catalysed by fructose-bisphosphate aldolase, class I: CPT03_04075; fructose-bisphosphate aldolase, class II: CPT03_01455; fructose-bisphosphate aldolase, class I: CPT03_03460.
(6) D-Fructose 1,6-bisphosphate <=> D-Fructose 6-phosphate. D-Fructose 1,6-bisphosphate + H2O <=> D-Fructose 6-phosphate + Orthophosphate (R00762, EC 3.1.3.11). Catalysed by fructose-1,6-bisphosphatase I: CPT03_10890.
(7) D-Fructose 6-phosphate + D-Glyceraldehyde 3-phosphate <=> D-Erythrose 4-phosphate + D-Xylulose 5-phosphate. Reaction R01067 (CPT03_22325, CPT03_22330), as in step 8 of module M00004.
(8) D-Erythrose 4-phosphate + Glycerone phosphate <=> Sedoheptulose 1,7-bisphosphate. Sedoheptulose 1,7-bisphosphate <=> Glycerone phosphate + D-Erythrose 4-phosphate (R01829, EC 4.1.2.13). Catalysed by fructose-bisphosphate aldolase, class I: CPT03_04075; fructose-bisphosphate aldolase, class II: CPT03_01455; fructose-bisphosphate aldolase, class I: CPT03_03460.
(9) From the product of step 7: D-Erythrose 4-phosphate + D-Fructose 6-phosphate <=> Sedoheptulose 7-phosphate + D-Glyceraldehyde 3-phosphate. Reaction R08575 (fsa), as in step 7 of module M00004.
(10) From the product of step 8: Sedoheptulose 1,7-bisphosphate <=> Sedoheptulose 7-phosphate. Reaction R01845.
(11) Sedoheptulose 7-phosphate + D-Glyceraldehyde 3-phosphate <=> D-Ribose 5-phosphate + D-Xylulose 5-phosphate. Reaction R01641 (CPT03_22325, CPT03_22330), as in step 6 of module M00004.
(12) D-Ribose 5-phosphate <=> D-Ribulose 5-phosphate. Reaction R01056 (rpiA, rpiB), as in step 5 of module M00004.
(13) From the product of step 11: D-Xylulose 5-phosphate <=> D-Ribulose 5-phosphate. Reaction R01529 (CPT03_09625), as in step 4 of module M00004.
(14) D-Ribulose 5-phosphate <=> D-Ribulose 1,5-bisphosphate. Reaction R01523.

Reductive citrate cycle (Arnon-Buchanan cycle) (module M00173, partly present)
(1) Acetyl-CoA <=> Pyruvate. Reaction R01196 or R10866.
(2) Pyruvate <=> Phosphoenolpyruvate. ATP + Pyruvate + H2O <=> AMP + Phosphoenolpyruvate + Orthophosphate (R00199, EC 2.7.9.2). Catalysed by pyruvate, water dikinase: CPT03_03440.
(3) Phosphoenolpyruvate <=> Oxaloacetate. Reaction R00345 (CPT03_18455), as in step 1 of module M00168.
(4) Oxaloacetate <=> (S)-Malate. Reaction R00342 (mdh), as in step 2 of module M00168.
(5) (S)-Malate <=> Fumarate. (S)-Malate <=> Fumarate + H2O (R01082, EC 4.2.1.2). Catalysed by fumarate hydratase, class II: fumC (CPT03_19580).
(6) Fumarate <=> Succinate. Quinone + Succinate <=> Hydroquinone + Fumarate (R02164, EC 1.3.5.1). Catalysed by succinate dehydrogenase flavoprotein subunit: sdhA (CPT03_19835); succinate dehydrogenase iron-sulfur subunit: CPT03_19840.
(7) Succinate <=> Succinyl-CoA. ATP + Succinate + CoA <=> ADP + Orthophosphate + Succinyl-CoA (R00405, EC 6.2.1.5). Catalysed by succinyl-CoA synthetase alpha subunit: CPT03_21595; succinyl-CoA synthetase beta subunit: CPT03_11120.
(8) Succinyl-CoA <=> 2-Oxoglutarate. Reaction R01197.
(9) 2-Oxoglutarate <=> Isocitrate. Isocitrate + NADP+ <=> 2-Oxoglutarate + CO2 + NADPH + H+ (R00267, EC 1.1.1.42). Catalysed by isocitrate dehydrogenase: CPT03_21735.
(10) Isocitrate <=> cis-Aconitate. Isocitrate <=> cis-Aconitate + H2O (R01900, EC 4.2.1.3). Catalysed by aconitate hydratase: CPT03_21500.
(11) cis-Aconitate <=> Citrate. Citrate <=> cis-Aconitate + H2O (R01325, EC 4.2.1.3). Catalysed by aconitate hydratase: CPT03_21500.
(12) Citrate <=> (3S)-Citryl-CoA. Reaction R01322.
(13) (3S)-Citryl-CoA <=> Oxaloacetate + Acetyl-CoA. Reaction R00354.

Formaldehyde assimilation, serine pathway (module M00346, partly present)
(1) Glycine <=> L-Serine. 5,10-Methylenetetrahydrofolate + Glycine + H2O <=> Tetrahydrofolate + L-Serine (R00945, EC 2.1.2.1). Catalysed by glycine hydroxymethyltransferase: glyA (CPT03_16390).
(2) L-Serine <=> Hydroxypyruvate. Reaction R00588.
(3) Hydroxypyruvate <=> D-Glycerate. D-Glycerate + NAD+ <=> Hydroxypyruvate + NADH + H+ (R01388, EC 1.1.1.29). Catalysed by glycerate dehydrogenase: CPT03_21855.
(4) D-Glycerate <=> 2-Phospho-D-glycerate. D-Glycerate + ATP <=> 2-Phospho-D-glycerate + ADP (R08572, EC 2.7.1.165). Catalysed by glycerate 2-kinase: CPT03_21850.
(5) 2-Phospho-D-glycerate <=> Phosphoenolpyruvate. 2-Phospho-D-glycerate <=> Phosphoenolpyruvate + H2O (R00658, EC 4.2.1.11). Catalysed by enolase 1/2/3: CPT03_21660.
(6) Phosphoenolpyruvate <=> Oxaloacetate. Reaction R00345 (CPT03_18455), as in step 1 of module M00168.
(7) Oxaloacetate <=> (S)-Malate. Reaction R00342 (mdh), as in step 2 of module M00168.
(8) (S)-Malate <=> L-Malyl-CoA. Reaction R01256.
(9) L-Malyl-CoA <=> Glyoxylate. Reaction R00473.
(10) Glyoxylate <=> Glycine. Reaction R00588.

Coenzyme M biosynthesis (module M00358, partly present)
(1) Phosphoenolpyruvate <=> (2R)-O-Phospho-3-sulfolactate. (2R)-O-Phospho-3-sulfolactate <=> Sulfite + Phosphoenolpyruvate (R07476, EC 4.4.1.19). Catalysed by phosphosulfolactate synthase: CPT03_17685.
(2) (2R)-O-Phospho-3-sulfolactate <=> (2R)-3-Sulfolactate. (2R)-O-Phospho-3-sulfolactate + H2O <=> (2R)-3-Sulfolactate + Orthophosphate (R05789, EC 3.1.3.71). Catalysed by 2-phosphosulfolactate phosphatase: CPT03_20545.
(3) (2R)-3-Sulfolactate <=> 3-Sulfopyruvate. (2R)-3-Sulfolactate + NAD+ <=> 3-Sulfopyruvate + NADH + H+ (R07136, EC 1.1.1.37). Catalysed by malate dehydrogenase: mdh.
(4) 3-Sulfopyruvate <=> Sulfoacetaldehyde. Reaction R05774.
(5) Sulfoacetaldehyde <=> Coenzyme M. Reaction R09153.

Further reactions
- Acetyl-CoA <=> Malonyl-CoA. ATP + Acetyl-CoA + HCO3- <=> ADP + Orthophosphate + Malonyl-CoA (R00742, EC 6.4.1.2). Catalysed by acetyl-CoA carboxylase, biotin carboxylase subunit: accC (CPT03_12775), accC (CPT03_16195); acetyl-CoA carboxylase carboxyl transferase subunit alpha: CPT03_21125; acetyl-CoA carboxylase carboxyl transferase subunit beta: CPT03_01450; acetyl-CoA carboxylase biotin carboxyl carrier protein: accB (CPT03_16190).
- Propanoyl-CoA <=> (S)-Methylmalonyl-CoA. ATP + Propanoyl-CoA + HCO3- <=> ADP + Orthophosphate + (S)-Methylmalonyl-CoA (R01859, EC 6.4.1.3). Catalysed by propionyl-CoA carboxylase beta subunit: CPT03_21415.
- (S)-Methylmalonyl-CoA <=> (R)-Methylmalonyl-CoA. (R)-Methylmalonyl-CoA <=> (S)-Methylmalonyl-CoA (R02765, EC 5.1.99.1). Catalysed by methylmalonyl-CoA/ethylmalonyl-CoA epimerase: mce (CPT03_02810).
- (R)-Methylmalonyl-CoA <=> Succinyl-CoA (R00833, EC 5.4.99.2). Catalysed by methylmalonyl-CoA mutase, N-terminal domain: CPT03_15075; methylmalonyl-CoA mutase, C-terminal domain: CPT03_18310.
- (S)-3-Hydroxybutanoyl-CoA <=> Acetoacetyl-CoA. (S)-3-Hydroxybutanoyl-CoA + NAD+ <=> Acetoacetyl-CoA + NADH + H+ (R01975, EC 1.1.1.35). Catalysed by 3-hydroxyacyl-CoA dehydrogenase: CPT03_15865.
- Acetoacetyl-CoA <=> Acetyl-CoA. 2 Acetyl-CoA <=> CoA + Acetoacetyl-CoA (R00238, EC 2.3.1.9). Catalysed by acetyl-CoA C-acetyltransferase: CPT03_03140.
- (2S)-Ethylmalonyl-CoA <=> (2R)-Ethylmalonyl-CoA (R09979, EC 5.1.99.1). Catalysed by methylmalonyl-CoA/ethylmalonyl-CoA epimerase: mce.
- Oxaloacetate + Acetyl-CoA <=> Citrate. Citrate + CoA <=> Acetyl-CoA + H2O + Oxaloacetate (R00351, EC 2.3.3.1). Catalysed by citrate synthase: gltA (CPT03_08935).
- Isocitrate <=> Oxalosuccinate. Isocitrate + NADP+ <=> Oxalosuccinate + NADPH + H+ (R01899, EC 1.1.1.42). Catalysed by isocitrate dehydrogenase: CPT03_21735.
- Oxalosuccinate <=> 2-Oxoglutarate. Oxalosuccinate <=> 2-Oxoglutarate + CO2 (R00268, EC 1.1.1.42). Catalysed by isocitrate dehydrogenase: CPT03_21735.
- 2-Oxoglutarate <=> L-Glutamate. L-Glutamate + NADP+ + H2O <=> 2-Oxoglutarate + Ammonia + NADPH + H+ (R00248, EC 1.4.1.13, 1.4.1.3). Catalysed by glutamate dehydrogenase (NAD(P)+): CPT03_12525; glutamate synthase (NADPH) large chain: CPT03_07645; glutamate synthase (NADPH) small chain: gltD (CPT03_07650).
- 5-Oxopentanoate <=> Glutarate. 5-Oxopentanoate + NAD+ + H2O <=> Glutarate + NADH + H+ (R02401, EC 1.2.1.20). Catalysed by succinate-semialdehyde dehydrogenase / glutarate-semialdehyde dehydrogenase: CPT03_06805.
- Glutaryl-CoA <=> Crotonoyl-CoA. Glutaryl-CoA + Electron-transferring flavoprotein <=> Crotonoyl-CoA + Reduced electron-transferring flavoprotein + CO2 (R02488, EC 1.3.8.6). Catalysed by glutaryl-CoA dehydrogenase: CPT03_00455, CPT03_06890.
- (3S)-3-Hydroxyadipyl-CoA <=> 3-Oxoadipyl-CoA. (3S)-3-Hydroxyadipyl-CoA + NAD+ <=> 3-Oxoadipyl-CoA + NADH + H+ (R06941, EC 1.1.1.157). Catalysed by 3-hydroxybutyryl-CoA dehydrogenase: CPT03_09420.
- Coenzyme M 7-mercaptoheptanoylthreonine-phosphate heterodisulfide <=> Coenzyme B + Coenzyme M. Coenzyme M 7-mercaptoheptanoylthreonine-phosphate heterodisulfide + Dihydromethanophenazine <=> Coenzyme B + Coenzyme M + Methanophenazine (R04540, EC 1.8.98.1). Catalysed by heterodisulfide reductase subunit D: CPT03_21790.
- Acetate <=> Acetyl-CoA. ATP + Acetate + CoA <=> AMP + Diphosphate + Acetyl-CoA (R00235, EC 6.2.1.1). Catalysed by acetyl-CoA synthetase: acs (CPT03_14695).
- 10-Formyltetrahydrofolate <=> 5,10-Methenyltetrahydrofolate. 5,10-Methenyltetrahydrofolate + H2O <=> 10-Formyltetrahydrofolate + H+ (R01655, EC 3.5.4.9). Catalysed by methylenetetrahydrofolate dehydrogenase (NADP+) / methenyltetrahydrofolate cyclohydrolase: CPT03_08850.
- 5,10-Methenyltetrahydrofolate <=> 5,10-Methylenetetrahydrofolate. 5,10-Methylenetetrahydrofolate + NADP+ <=> 5,10-Methenyltetrahydrofolate + NADPH (R01220, EC 1.5.1.5). Catalysed by methylenetetrahydrofolate dehydrogenase (NADP+) / methenyltetrahydrofolate cyclohydrolase: CPT03_08850.
- 5,10-Methylenetetrahydrofolate <=> 5-Methyltetrahydrofolate. 5-Methyltetrahydrofolate + NAD+ <=> 5,10-Methylenetetrahydrofolate + NADH + H+ (R07168, EC 1.5.1.54). Catalysed by methylenetetrahydrofolate reductase (NADH): metF (CPT03_16095).
- D-Galactonate <=> 2-Dehydro-3-deoxy-D-galactonate. D-Galactonate <=> 2-Dehydro-3-deoxy-D-galactonate + H2O (R03033, EC 4.2.1.6). Catalysed by galactonate dehydratase: CPT03_01675, CPT03_04335.
- L-Aspartate <=> 4-Phospho-L-aspartate. ATP + L-Aspartate <=> ADP + 4-Phospho-L-aspartate (R00480, EC 2.7.2.4). Catalysed by aspartate kinase: CPT03_03020, CPT03_06870; bifunctional aspartokinase / homoserine dehydrogenase 1: CPT03_16115.
- 4-Phospho-L-aspartate <=> L-Aspartate 4-semialdehyde. L-Aspartate 4-semialdehyde + Orthophosphate + NADP+ <=> 4-Phospho-L-aspartate + NADPH + H+ (R02291, EC 1.2.1.11). Catalysed by aspartate-semialdehyde dehydrogenase: CPT03_15330.
- D-Fructose 6-phosphate <=> D-Fructose 1,6-bisphosphate. ATP + D-Fructose 6-phosphate <=> ADP + D-Fructose 1,6-bisphosphate (R00756, EC 2.7.1.11). Catalysed by 6-phosphofructokinase 1: pfkA (CPT03_12795), pfkA (CPT03_18750); 6-phosphofructokinase 2: CPT03_03445.
- Oxaloacetate <=> Phosphoenolpyruvate. ATP + Oxaloacetate <=> ADP + Phosphoenolpyruvate + CO2 (R00341, EC 4.1.1.49). Catalysed by phosphoenolpyruvate carboxykinase (ATP): pckA (CPT03_17485).
- (S)-Malate <=> Pyruvate + CO2. (S)-Malate + NADP+ <=> Pyruvate + CO2 + NADPH + H+ (R00216, EC 1.1.1.40). Catalysed by malate dehydrogenase (oxaloacetate-decarboxylating)(NADP+): CPT03_16295.
- Nitrite <=> Ammonia. Ammonia + 3 NAD+ + 2 H2O <=> Nitrite + 3 NADH + 3 H+ (R00787, EC 1.7.1.15). Catalysed by nitrite reductase (NADH) large subunit: CPT03_05345; nitrite reductase (NADH) small subunit: nirD (CPT03_05340).
- Thiosulfate <=> Tetrathionate. 2 Thiosulfate + 2 Ferricytochrome c <=> Tetrathionate + 2 Ferrocytochrome c (R00029, EC 1.8.2.2). Catalysed by thiosulfate dehydrogenase: CPT03_20400.
- (S)-Malate <=> Oxaloacetate. (S)-Malate + Quinone <=> Oxaloacetate + Hydroquinone (R00361, EC 1.1.5.4). Catalysed by malate dehydrogenase (quinone): CPT03_06810.
- Acetaldehyde <=> Acetate. Acetaldehyde + NAD+ + H2O <=> Acetate + NADH + H+ (R00710, EC 1.2.1.3). Catalysed by aldehyde dehydrogenase (NAD+): CPT03_18480.
- Glycolate <=> Glyoxylate. Glycolate + NAD+ <=> Glyoxylate + NADH + H+ (R00717, EC 1.1.1.29). Catalysed by glycerate dehydrogenase: CPT03_21855.
- Fumarate + Acetoacetate <=> 4-Fumarylacetoacetate. Acetoacetate + Fumarate <=> 4-Fumarylacetoacetate + H2O (R01364, EC 3.7.1.2). Catalysed by fumarylacetoacetate (FAA) hydrolase: CPT03_12725.
- Pyruvate <=> Phosphoenolpyruvate. ATP + Pyruvate <=> ADP + Phosphoenolpyruvate (R00200, EC 2.7.1.40). Catalysed by pyruvate kinase: pyk (CPT03_18045).
- Phosphonoacetaldehyde <=> Phosphonoacetate. Phosphonoacetaldehyde + NAD+ + H2O <=> Phosphonoacetate + NADH + H+ (R04251, EC 1.2.1.-). Catalysed by phosphonoacetaldehyde dehydrogenase: phnY (CPT03_11845).
- Phosphonoacetate <=> Acetate. Phosphonoacetate + H2O <=> Acetate + Orthophosphate (R00318, EC 3.11.1.2). Catalysed by phosphonoacetate hydrolase: phnA (CPT03_11840).
